recon3d_qflux (kemplab/FBA-pipeline): Keratan sulfate synthesis
Organism: Homo sapiens
59 reactions and 21 genes.

1. Beta-N-Acetylglucosaminylglycopeptide Beta-1, 4-Galactosyltransferase, Golgi, EC 2.4.1.38
   2 Uridine-5'-Diphosphate-D-Galactose + Core 4 => 2 H+ + 2 Uridine Diphosphate + Keratan Sulfate Ii Biosynthesis, Precursor 1  (Golgi apparatus)
   Genes: (B4GALT1) or (B4GALT3) or (B4GALT2) or (B4GALT5)
   Note: Keratan sulfate II biosynthesis NCD

2. Beta-Galactoside Alpha-2, 3-Sialyltransferase, EC 2.4.99.4
   Cytidine-5'-Monophosphate-N-Acetyl-Beta-Neuraminate + Keratan Sulfate Ii Biosynthesis, Precursor 1 => H+ + Keratan Sulfate Ii Boisynthesis, Precursor 2 + Cytidine 5'-Monophosphate  (Golgi apparatus)
   Genes: (ST3GAL1) or (ST3GAL2) or (ST3GAL4)

3. N-Acetyllactosaminide Beta-1, 3-N-Acetylglucosaminyltransferase, Golgi Apparatus, EC 2.4.1.149
   Uridine-5'-Diphosphate-N-Acetyl-Alpha-D-Glucosamine + Keratan Sulfate Ii Boisynthesis, Precursor 2 => H+ + Uridine Diphosphate + Keratan Sulfate Ii Biosynthesis, Precursor 3  (Golgi apparatus)
   Genes: (B3GNT3) or (B3GNT2) or (B4GAT1) or (QTGAL) or (B3GNT8) or (B3GNT4) or (B3GNT7)

4. Beta-N-Acetylglucosaminylglycopeptide Beta-1, 4-Galactosyltransferase, Golgi, EC 2.4.1.38
   Uridine-5'-Diphosphate-D-Galactose + Keratan Sulfate Ii Biosynthesis, Precursor 3 => H+ + Uridine Diphosphate + Keratan Sulfate Ii Biosynthesis, Precursor 4  (Golgi apparatus)
   Genes: (B4GALT1) or (B4GALT3) or (B4GALT2) or (B4GALT5)
   Note: Keratan sulfate II biosynthesis NCD

5. N-Acetyllactosaminide Beta-1, 3-N-Acetylglucosaminyltransferase, Golgi Apparatus, EC 2.4.1.149
   Uridine-5'-Diphosphate-N-Acetyl-Alpha-D-Glucosamine + Keratan Sulfate Ii Biosynthesis, Precursor 4 => H+ + Uridine Diphosphate + Keratan Sulfate Ii Biosynthesis, Precursor 5  (Golgi apparatus)
   Genes: (B3GNT3) or (B3GNT2) or (B4GAT1) or (QTGAL) or (B3GNT8) or (B3GNT4) or (B3GNT7)

6. Galactose/N-Acetylglucosamine 6-O-Sulfotransferase, Golgi Apparatus, EC 2.8.2.5
   Keratan Sulfate Ii Biosynthesis, Precursor 5 + 3'-Phosphoadenylyl Sulfate => H+ + Keratan Sulfate Ii Biosynthesis, Precursor 6 + Adenosine 3,5-Bismonophosphate  (Golgi apparatus)
   Genes: (CHST4) or (CHST5) or (CHST6) or (CHST2)

7. Beta-N-Acetylglucosaminylglycopeptide Beta-1, 4-Galactosyltransferase, Golgi, EC 2.4.1.38
   Uridine-5'-Diphosphate-D-Galactose + Keratan Sulfate Ii Biosynthesis, Precursor 6 => H+ + Uridine Diphosphate + Keratan Sulfate Ii Biosynthesis, Precursor 7  (Golgi apparatus)
   Genes: (B4GALT1) or (B4GALT3) or (B4GALT2) or (B4GALT5)
   Note: Keratan sulfate II biosynthesis NCD

8. N-Acetyllactosaminide Beta-1, 3-N-Acetylglucosaminyltransferase, Golgi Apparatus, EC 2.4.1.149
   Uridine-5'-Diphosphate-N-Acetyl-Alpha-D-Glucosamine + Keratan Sulfate Ii Biosynthesis, Precursor 7 => H+ + Uridine Diphosphate + Keratan Sulfate Ii Biosynthesis, Precursor 8  (Golgi apparatus)
   Genes: (B3GNT3) or (B3GNT2) or (B4GAT1) or (QTGAL) or (B3GNT8) or (B3GNT4) or (B3GNT7)

9. Galactose/N-Acetylglucosamine 6-O-Sulfotransferase, Golgi Apparatus, EC 2.8.2.5
   Keratan Sulfate Ii Biosynthesis, Precursor 8 + 3'-Phosphoadenylyl Sulfate => H+ + Keratan Sulfate Ii Biosynthesis, Precursor 9 + Adenosine 3,5-Bismonophosphate  (Golgi apparatus)
   Genes: (CHST4) or (CHST5) or (CHST6) or (CHST2)

10. Beta-N-Acetylglucosaminylglycopeptide Beta-1, 4-Galactosyltransferase, Golgi, EC 2.4.1.38
   Uridine-5'-Diphosphate-D-Galactose + Keratan Sulfate Ii Biosynthesis, Precursor 9 => H+ + Uridine Diphosphate + Keratan Sulfate Ii Biosynthesis, Precursor 10  (Golgi apparatus)
   Genes: (B4GALT1) or (B4GALT3) or (B4GALT2) or (B4GALT5)
   Note: Keratan sulfate II biosynthesis NCD

11. Galactose/N-Acetylglucosamine 6-O-Sulfotransferase, Golgi Apparatus, EC 2.8.2.5
   Keratan Sulfate Ii Biosynthesis, Precursor 10 + 3'-Phosphoadenylyl Sulfate => H+ + Adenosine 3,5-Bismonophosphate + Keratan Sulfate Ii (Core 4-Linked)  (Golgi apparatus)
   Genes: (CHST1) or (CHST3)

12. Beta-Galactoside Alpha-2, 3-Sialyltransferase (Core 2), EC 2.4.99.4
   Core 2 + Cytidine-5'-Monophosphate-N-Acetyl-Beta-Neuraminate => H+ + Cytidine 5'-Monophosphate + Keratan Sulfate Ii Biosynthesis, Precursor 1  (Golgi apparatus)
   Genes: (ST3GAL1) or (ST3GAL2) or (ST3GAL4)

13. Beta-N-Acetylglucosaminylglycopeptide Beta-1, 4-Galactosyltransferase, Golgi, EC 2.4.1.38
   Uridine-5'-Diphosphate-D-Galactose + Keratan Sulfate Ii Biosynthesis, Precursor 1 => H+ + Uridine Diphosphate + Keratan Sulfate Ii Biosynthesis, Precursor 2  (Golgi apparatus)
   Genes: (B4GALT1) or (B4GALT3) or (B4GALT2) or (B4GALT5)
   Note: Keratan sulfate II biosynthesis NCD

14. N-Acetyllactosaminide Beta-1, 3-N-Acetylglucosaminyltransferase, Golgi Apparatus, EC 2.4.1.149
   Uridine-5'-Diphosphate-N-Acetyl-Alpha-D-Glucosamine + Keratan Sulfate Ii Biosynthesis, Precursor 2 => H+ + Uridine Diphosphate + Keratan Sulfate Ii Biosynthesis, Precursor 3  (Golgi apparatus)
   Genes: (B3GNT3) or (B3GNT2) or (B4GAT1) or (QTGAL) or (B3GNT8) or (B3GNT4) or (B3GNT7)

15. Beta-N-Acetylglucosaminylglycopeptide Beta-1, 4-Galactosyltransferase, Golgi, EC 2.4.1.38
   Uridine-5'-Diphosphate-D-Galactose + Keratan Sulfate Ii Biosynthesis, Precursor 3 => H+ + Uridine Diphosphate + Keratan Sulfate Ii Biosynthesis, Precursor 4  (Golgi apparatus)
   Genes: (B4GALT1) or (B4GALT3) or (B4GALT2) or (B4GALT5)
   Note: Keratan sulfate II biosynthesis NCD

16. N-Acetyllactosaminide Beta-1, 3-N-Acetylglucosaminyltransferase, Golgi Apparatus, EC 2.4.1.149
   Uridine-5'-Diphosphate-N-Acetyl-Alpha-D-Glucosamine + Keratan Sulfate Ii Biosynthesis, Precursor 4 => H+ + Uridine Diphosphate + Keratan Sulfate Ii Biosynthesis, Precursor 5  (Golgi apparatus)
   Genes: (B3GNT3) or (B3GNT2) or (B4GAT1) or (QTGAL) or (B3GNT8) or (B3GNT4) or (B3GNT7)

17. Galactose/N-Acetylglucosamine 6-O-Sulfotransferase, Golgi Apparatus, EC 3.1.6.12
   Keratan Sulfate Ii Biosynthesis, Precursor 5 + 3'-Phosphoadenylyl Sulfate => H+ + Keratan Sulfate Ii Biosynthesis, Precursor 6 + Adenosine 3,5-Bismonophosphate  (Golgi apparatus)
   Genes: (CHST4) or (CHST5) or (CHST6) or (CHST2)

18. Beta-N-Acetylglucosaminylglycopeptide Beta-1, 4-Galactosyltransferase, Golgi, EC 2.4.1.38
   Uridine-5'-Diphosphate-D-Galactose + Keratan Sulfate Ii Biosynthesis, Precursor 6 => H+ + Uridine Diphosphate + Keratan Sulfate Ii Biosynthesis, Precursor 7  (Golgi apparatus)
   Genes: (B4GALT1) or (B4GALT3) or (B4GALT2) or (B4GALT5)
   Note: Keratan sulfate II biosynthesis NCD

19. N-Acetyllactosaminide Beta-1, 3-N-Acetylglucosaminyltransferase, Golgi Apparatus, EC 2.4.1.149
   Uridine-5'-Diphosphate-N-Acetyl-Alpha-D-Glucosamine + Keratan Sulfate Ii Biosynthesis, Precursor 7 => H+ + Uridine Diphosphate + Keratan Sulfate Ii Biosynthesis, Precursor 8  (Golgi apparatus)
   Genes: (B3GNT3) or (B3GNT2) or (B4GAT1) or (QTGAL) or (B3GNT8) or (B3GNT4) or (B3GNT7)

20. Galactose/N-Acetylglucosamine 6-O-Sulfotransferase, Golgi Apparatus
   Keratan Sulfate Ii Biosynthesis, Precursor 8 + 3'-Phosphoadenylyl Sulfate => H+ + Keratan Sulfate Ii Biosynthesis, Precursor 9 + Adenosine 3,5-Bismonophosphate  (Golgi apparatus)
   Genes: (CHST4) or (CHST5) or (CHST6) or (CHST2)

21. Beta-N-Acetylglucosaminylglycopeptide Beta-1, 4-Galactosyltransferase, Golgi, EC 2.4.1.38
   Uridine-5'-Diphosphate-D-Galactose + Keratan Sulfate Ii Biosynthesis, Precursor 9 => H+ + Uridine Diphosphate + Keratan Sulfate Ii Biosynthesis, Precursor 10  (Golgi apparatus)
   Genes: (B4GALT1) or (B4GALT3) or (B4GALT2) or (B4GALT5)
   Note: Keratan sulfate II biosynthesis NCD

22. Galactose/N-Acetylglucosamine 6-O-Sulfotransferase, Golgi Apparatus
   Keratan Sulfate Ii Biosynthesis, Precursor 10 + 3'-Phosphoadenylyl Sulfate => H+ + Adenosine 3,5-Bismonophosphate + Keratan Sulfate Ii (Core 2-Linked)  (Golgi apparatus)
   Genes: (CHST1) or (CHST3)

23. Beta-Galactoside Alpha-2, 3-Sialyltransferase (Complex N-Glycan), EC 2.4.99.6
   Cytidine-5'-Monophosphate-N-Acetyl-Beta-Neuraminate + {[Galactosyl-(1,4)-N-Acetyl-Glucosaminyl-(1,2)-Mannosyl-(1,3)-],[N-Acetyl-Glucosaminyl-(1,2)-Mannosyl-(1,6)-]Mannosyl-(1,4)-N-Acetyl-Glucosaminyl-(1,4)-[Fucosyl-(1,6)]-N-Acetyl-Glucosaminyl}Asparagine => H+ + Keratan Sulfate I Biosynthesis, Precursor 1 + Cytidine 5'-Monophosphate  (Golgi apparatus)
   Genes: ST3GAL3

24. N-Acetyllactosaminide Beta-1, 3-N-Acetylglucosaminyltransferase, Golgi Apparatus, EC 2.4.1.149
   Uridine-5'-Diphosphate-N-Acetyl-Alpha-D-Glucosamine + Keratan Sulfate I Biosynthesis, Precursor 1 => H+ + Uridine Diphosphate + Keratan Sulfate I Biosynthesis, Precursor 2  (Golgi apparatus)
   Genes: (B3GNT3) or (B3GNT2) or (B4GAT1) or (QTGAL) or (B3GNT8) or (B3GNT4) or (B3GNT7)

25. Beta-N-Acetylglucosaminylglycopeptide Beta-1, 4-Galactosyltransferase, Golgi, EC 2.4.1.38
   Uridine-5'-Diphosphate-D-Galactose + Keratan Sulfate I Biosynthesis, Precursor 2 => H+ + Uridine Diphosphate + Keratan Sulfate I Biosynthesis, Precursor 3  (Golgi apparatus)
   Genes: (B4GALT1) or (B4GALT3) or (B4GALT2) or (B4GALT5)
   Note: Keratan sulfate I biosynthesis NCD

26. N-Acetyllactosaminide Beta-1, 3-N-Acetylglucosaminyltransferase, Golgi Apparatus, EC 2.4.1.149
   Uridine-5'-Diphosphate-N-Acetyl-Alpha-D-Glucosamine + Keratan Sulfate I Biosynthesis, Precursor 3 => H+ + Uridine Diphosphate + Keratan Sulfate I Biosynthesis, Precursor 4  (Golgi apparatus)
   Genes: (B3GNT3) or (B3GNT2) or (B4GAT1) or (QTGAL) or (B3GNT8) or (B3GNT4) or (B3GNT7)

27. Galactose/N-Acetylglucosamine 6-O-Sulfotransferase, Golgi Apparatus
   Keratan Sulfate I Biosynthesis, Precursor 4 + 3'-Phosphoadenylyl Sulfate => H+ + Keratan Sulfate I Biosynthesis, Precursor 5 + Adenosine 3,5-Bismonophosphate  (Golgi apparatus)
   Genes: (CHST4) or (CHST5) or (CHST6) or (CHST2)

28. Beta-N-Acetylglucosaminylglycopeptide Beta-1, 4-Galactosyltransferase, Golgi, EC 2.4.1.38
   Uridine-5'-Diphosphate-D-Galactose + Keratan Sulfate I Biosynthesis, Precursor 5 => H+ + Uridine Diphosphate + Keratan Sulfate I Biosynthesis, Precursor 6  (Golgi apparatus)
   Genes: (B4GALT1) or (B4GALT3) or (B4GALT2) or (B4GALT5)
   Note: Keratan sulfate I biosynthesis NCD

29. N-Acetyllactosaminide Beta-1, 3-N-Acetylglucosaminyltransferase, Golgi Apparatus, EC 2.4.1.149
   Uridine-5'-Diphosphate-N-Acetyl-Alpha-D-Glucosamine + Keratan Sulfate I Biosynthesis, Precursor 6 => H+ + Uridine Diphosphate + Keratan Sulfate I Biosynthesis, Precursor 7  (Golgi apparatus)
   Genes: (B3GNT3) or (B3GNT2) or (B4GAT1) or (QTGAL) or (B3GNT8) or (B3GNT4) or (B3GNT7)

30. Galactose/N-Acetylglucosamine 6-O-Sulfotransferase, Golgi Apparatus
   Keratan Sulfate I Biosynthesis, Precursor 7 + 3'-Phosphoadenylyl Sulfate => H+ + Keratan Sulfate I Biosynthesis, Precursor 8 + Adenosine 3,5-Bismonophosphate  (Golgi apparatus)
   Genes: (CHST4) or (CHST5) or (CHST6) or (CHST2)

31. Beta-N-Acetylglucosaminylglycopeptide Beta-1, 4-Galactosyltransferase, Golgi, EC 2.4.1.38
   Uridine-5'-Diphosphate-D-Galactose + Keratan Sulfate I Biosynthesis, Precursor 8 => H+ + Uridine Diphosphate + Keratan Sulfate I Biosynthesis, Precursor 9  (Golgi apparatus)
   Genes: (B4GALT1) or (B4GALT3) or (B4GALT2) or (B4GALT5)
   Note: Keratan sulfate I biosynthesis NCD

32. N-Acetyllactosaminide Beta-1, 3-N-Acetylglucosaminyltransferase, Golgi Apparatus, EC 2.4.1.149
   Uridine-5'-Diphosphate-N-Acetyl-Alpha-D-Glucosamine + Keratan Sulfate I Biosynthesis, Precursor 9 => H+ + Uridine Diphosphate + Keratan Sulfate I Biosynthesis, Precursor 10  (Golgi apparatus)
   Genes: (B3GNT3) or (B3GNT2) or (B4GAT1) or (QTGAL) or (B3GNT8) or (B3GNT4) or (B3GNT7)

33. Galactose/N-Acetylglucosamine 6-O-Sulfotransferase, Golgi Apparatus
   Keratan Sulfate I Biosynthesis, Precursor 10 + 3'-Phosphoadenylyl Sulfate => H+ + Keratan Sulfate I Biosynthesis, Precursor 11 + Adenosine 3,5-Bismonophosphate  (Golgi apparatus)
   Genes: (CHST4) or (CHST5) or (CHST6) or (CHST2)

34. Beta-N-Acetylglucosaminylglycopeptide Beta-1, 4-Galactosyltransferase, Golgi, EC 2.4.1.38
   Uridine-5'-Diphosphate-D-Galactose + Keratan Sulfate I Biosynthesis, Precursor 11 => H+ + Uridine Diphosphate + Keratan Sulfate I Biosynthesis, Precursor 12  (Golgi apparatus)
   Genes: (B4GALT1) or (B4GALT3) or (B4GALT2) or (B4GALT5)
   Note: Keratan sulfate I biosynthesis NCD

35. N-Acetyllactosaminide Beta-1, 3-N-Acetylglucosaminyltransferase, Golgi Apparatus, EC 2.4.1.149
   Uridine-5'-Diphosphate-N-Acetyl-Alpha-D-Glucosamine + Keratan Sulfate I Biosynthesis, Precursor 12 => H+ + Uridine Diphosphate + Keratan Sulfate I Biosynthesis, Precursor 13  (Golgi apparatus)
   Genes: (B3GNT3) or (B3GNT2) or (B4GAT1) or (QTGAL) or (B3GNT8) or (B3GNT4) or (B3GNT7)

36. Galactose/N-Acetylglucosamine 6-O-Sulfotransferase, Golgi Apparatus
   Keratan Sulfate I Biosynthesis, Precursor 13 + 3'-Phosphoadenylyl Sulfate => H+ + Keratan Sulfate I Biosynthesis, Precursor 14 + Adenosine 3,5-Bismonophosphate  (Golgi apparatus)
   Genes: (CHST4) or (CHST5) or (CHST6) or (CHST2)

37. Beta-N-Acetylglucosaminylglycopeptide Beta-1, 4-Galactosyltransferase, Golgi, EC 2.4.1.38
   Uridine-5'-Diphosphate-D-Galactose + Keratan Sulfate I Biosynthesis, Precursor 14 => H+ + Uridine Diphosphate + Keratan Sulfate I Biosynthesis, Precursor 15  (Golgi apparatus)
   Genes: (B4GALT1) or (B4GALT3) or (B4GALT2) or (B4GALT5)
   Note: Keratan sulfate I biosynthesis NCD

38. N-Acetyllactosaminide Beta-1, 3-N-Acetylglucosaminyltransferase, Golgi Apparatus, EC 2.4.1.149
   Uridine-5'-Diphosphate-N-Acetyl-Alpha-D-Glucosamine + Keratan Sulfate I Biosynthesis, Precursor 15 => H+ + Uridine Diphosphate + Keratan Sulfate I Biosynthesis, Precursor 16  (Golgi apparatus)
   Genes: (B3GNT3) or (B3GNT2) or (B4GAT1) or (QTGAL) or (B3GNT8) or (B3GNT4) or (B3GNT7)

39. Galactose/N-Acetylglucosamine 6-O-Sulfotransferase, Golgi Apparatus
   Keratan Sulfate I Biosynthesis, Precursor 16 + 3'-Phosphoadenylyl Sulfate => H+ + Keratan Sulfate I Biosynthesis, Precursor 17 + Adenosine 3,5-Bismonophosphate  (Golgi apparatus)
   Genes: (CHST4) or (CHST5) or (CHST6) or (CHST2)

40. Beta-N-Acetylglucosaminylglycopeptide Beta-1, 4-Galactosyltransferase, Golgi, EC 2.4.1.38
   Uridine-5'-Diphosphate-D-Galactose + Keratan Sulfate I Biosynthesis, Precursor 17 => H+ + Uridine Diphosphate + Keratan Sulfate I Biosynthesis, Precursor 18  (Golgi apparatus)
   Genes: (B4GALT1) or (B4GALT3) or (B4GALT2) or (B4GALT5)
   Note: Keratan sulfate I biosynthesis NCD

41. N-Acetyllactosaminide Beta-1, 3-N-Acetylglucosaminyltransferase, Golgi Apparatus, EC 2.4.1.149
   Uridine-5'-Diphosphate-N-Acetyl-Alpha-D-Glucosamine + Keratan Sulfate I Biosynthesis, Precursor 18 => H+ + Uridine Diphosphate + Keratan Sulfate I Biosynthesis, Precursor 19  (Golgi apparatus)
   Genes: (B3GNT3) or (B3GNT2) or (B4GAT1) or (QTGAL) or (B3GNT8) or (B3GNT4) or (B3GNT7)

42. Galactose/N-Acetylglucosamine 6-O-Sulfotransferase, Golgi Apparatus, EC 2.8.2.17
   Keratan Sulfate I Biosynthesis, Precursor 19 + 3'-Phosphoadenylyl Sulfate => H+ + Keratan Sulfate I Biosynthesis, Precursor 20 + Adenosine 3,5-Bismonophosphate  (Golgi apparatus)
   Genes: (CHST4) or (CHST5) or (CHST6) or (CHST2)

43. Beta-N-Acetylglucosaminylglycopeptide Beta-1, 4-Galactosyltransferase, Golgi, EC 2.4.1.38
   Uridine-5'-Diphosphate-D-Galactose + Keratan Sulfate I Biosynthesis, Precursor 20 => H+ + Uridine Diphosphate + Keratan Sulfate I Biosynthesis, Precursor 21  (Golgi apparatus)
   Genes: (B4GALT1) or (B4GALT3) or (B4GALT2) or (B4GALT5)
   Note: Keratan sulfate I biosynthesis NCD

44. N-Acetyllactosaminide Beta-1, 3-N-Acetylglucosaminyltransferase, Golgi Apparatus, EC 2.4.1.149
   Uridine-5'-Diphosphate-N-Acetyl-Alpha-D-Glucosamine + Keratan Sulfate I Biosynthesis, Precursor 21 => H+ + Uridine Diphosphate + Keratan Sulfate I Biosynthesis, Precursor 22  (Golgi apparatus)
   Genes: (B3GNT3) or (B3GNT2) or (B4GAT1) or (QTGAL) or (B3GNT8) or (B3GNT4) or (B3GNT7)

45. Galactose/N-Acetylglucosamine 6-O-Sulfotransferase, Golgi Apparatus, EC 2.8.2.23
   Keratan Sulfate I Biosynthesis, Precursor 22 + 3'-Phosphoadenylyl Sulfate => H+ + Keratan Sulfate I Biosynthesis, Precursor 23 + Adenosine 3,5-Bismonophosphate  (Golgi apparatus)
   Genes: (CHST4) or (CHST5) or (CHST6) or (CHST2)

46. Beta-N-Acetylglucosaminylglycopeptide Beta-1, 4-Galactosyltransferase, Golgi, EC 2.4.1.38
   Uridine-5'-Diphosphate-D-Galactose + Keratan Sulfate I Biosynthesis, Precursor 23 => H+ + Uridine Diphosphate + Keratan Sulfate I Biosynthesis, Precursor 24  (Golgi apparatus)
   Genes: (B4GALT1) or (B4GALT3) or (B4GALT2) or (B4GALT5)
   Note: Keratan sulfate I biosynthesis NCD

47. N-Acetyllactosaminide Beta-1, 3-N-Acetylglucosaminyltransferase, Golgi Apparatus, EC 2.4.1.149
   Uridine-5'-Diphosphate-N-Acetyl-Alpha-D-Glucosamine + Keratan Sulfate I Biosynthesis, Precursor 24 => H+ + Uridine Diphosphate + Keratan Sulfate I Biosynthesis, Precursor 25  (Golgi apparatus)
   Genes: (B3GNT3) or (B3GNT2) or (B4GAT1) or (QTGAL) or (B3GNT8) or (B3GNT4) or (B3GNT7)

48. Galactose/N-Acetylglucosamine 6-O-Sulfotransferase, Golgi Apparatus, EC 3.1.6.15
   Keratan Sulfate I Biosynthesis, Precursor 25 + 3'-Phosphoadenylyl Sulfate => H+ + Keratan Sulfate I Biosynthesis, Precursor 26 + Adenosine 3,5-Bismonophosphate  (Golgi apparatus)
   Genes: (CHST4) or (CHST5) or (CHST6) or (CHST2)

49. Beta-N-Acetylglucosaminylglycopeptide Beta-1, 4-Galactosyltransferase, Golgi, EC 2.4.1.38
   Uridine-5'-Diphosphate-D-Galactose + Keratan Sulfate I Biosynthesis, Precursor 26 => H+ + Uridine Diphosphate + Keratan Sulfate I Biosynthesis, Precursor 27  (Golgi apparatus)
   Genes: (B4GALT1) or (B4GALT3) or (B4GALT2) or (B4GALT5)
   Note: Keratan sulfate I biosynthesis NCD

50. N-Acetyllactosaminide Beta-1, 3-N-Acetylglucosaminyltransferase, Golgi Apparatus, EC 2.4.1.149
   Uridine-5'-Diphosphate-N-Acetyl-Alpha-D-Glucosamine + Keratan Sulfate I Biosynthesis, Precursor 27 => H+ + Uridine Diphosphate + Keratan Sulfate I Biosynthesis, Precursor 28  (Golgi apparatus)
   Genes: (B3GNT3) or (B3GNT2) or (B4GAT1) or (QTGAL) or (B3GNT8) or (B3GNT4) or (B3GNT7)

51. Galactose/N-Acetylglucosamine 6-O-Sulfotransferase, Golgi Apparatus, EC 3.1.6.15
   Keratan Sulfate I Biosynthesis, Precursor 28 + 3'-Phosphoadenylyl Sulfate => H+ + Keratan Sulfate I Biosynthesis, Precursor 29 + Adenosine 3,5-Bismonophosphate  (Golgi apparatus)
   Genes: (CHST4) or (CHST5) or (CHST6) or (CHST2)

52. Beta-N-Acetylglucosaminylglycopeptide Beta-1, 4-Galactosyltransferase, Golgi, EC 2.4.1.38
   Uridine-5'-Diphosphate-D-Galactose + Keratan Sulfate I Biosynthesis, Precursor 29 => H+ + Uridine Diphosphate + Keratan Sulfate I Biosynthesis, Precursor 30  (Golgi apparatus)
   Genes: (B4GALT1) or (B4GALT3) or (B4GALT2) or (B4GALT5)
   Note: Keratan sulfate I biosynthesis NCD

53. N-Acetyllactosaminide Beta-1, 3-N-Acetylglucosaminyltransferase, Golgi Apparatus, EC 2.4.1.149
   Uridine-5'-Diphosphate-N-Acetyl-Alpha-D-Glucosamine + Keratan Sulfate I Biosynthesis, Precursor 30 => H+ + Uridine Diphosphate + Keratan Sulfate I Biosynthesis, Precursor 31  (Golgi apparatus)
   Genes: (B3GNT3) or (B3GNT2) or (B4GAT1) or (QTGAL) or (B3GNT8) or (B3GNT4) or (B3GNT7)

54. Galactose/N-Acetylglucosamine 6-O-Sulfotransferase, Golgi Apparatus, EC 3.1.6.15
   Keratan Sulfate I Biosynthesis, Precursor 31 + 3'-Phosphoadenylyl Sulfate => H+ + Keratan Sulfate I Biosynthesis, Precursor 32 + Adenosine 3,5-Bismonophosphate  (Golgi apparatus)
   Genes: (CHST4) or (CHST5) or (CHST6) or (CHST2)

55. Beta-N-Acetylglucosaminylglycopeptide Beta-1, 4-Galactosyltransferase, Golgi, EC 2.4.1.38
   Uridine-5'-Diphosphate-D-Galactose + Keratan Sulfate I Biosynthesis, Precursor 32 => H+ + Uridine Diphosphate + Keratan Sulfate I Biosynthesis, Precursor 33  (Golgi apparatus)
   Genes: (B4GALT1) or (B4GALT3) or (B4GALT2) or (B4GALT5)
   Note: Keratan sulfate I biosynthesis NCD

56. N-Acetyllactosaminide Beta-1, 3-N-Acetylglucosaminyltransferase, Golgi Apparatus, EC 2.4.1.149
   Uridine-5'-Diphosphate-N-Acetyl-Alpha-D-Glucosamine + Keratan Sulfate I Biosynthesis, Precursor 33 => H+ + Uridine Diphosphate + Keratan Sulfate I Biosynthesis, Precursor 34  (Golgi apparatus)
   Genes: (B3GNT3) or (B3GNT2) or (B4GAT1) or (QTGAL) or (B3GNT8) or (B3GNT4) or (B3GNT7)

57. Galactose/N-Acetylglucosamine 6-O-Sulfotransferase, Golgi Apparatus, EC 2.8.2.5
   Keratan Sulfate I Biosynthesis, Precursor 34 + 3'-Phosphoadenylyl Sulfate => H+ + Keratan Sulfate I Biosynthesis, Precursor 35 + Adenosine 3,5-Bismonophosphate  (Golgi apparatus)
   Genes: (CHST4) or (CHST5) or (CHST6) or (CHST2)

58. Beta-N-Acetylglucosaminylglycopeptide Beta-1, 4-Galactosyltransferase, Golgi, EC 2.4.1.38
   Uridine-5'-Diphosphate-D-Galactose + Keratan Sulfate I Biosynthesis, Precursor 35 => H+ + Uridine Diphosphate + Keratan Sulfate I Biosynthesis, Precursor 36  (Golgi apparatus)
   Genes: (B4GALT1) or (B4GALT3) or (B4GALT2) or (B4GALT5)
   Note: Keratan sulfate I biosynthesis NCD

59. Galactose/N-Acetylglucosamine 6-O-Sulfotransferase, Golgi Apparatus, EC 2.8.2.5
   Keratan Sulfate I Biosynthesis, Precursor 36 + 3'-Phosphoadenylyl Sulfate => H+ + Adenosine 3,5-Bismonophosphate + Keratan Sulfate I  (Golgi apparatus)
   Genes: (CHST1) or (CHST3)

Genes: B3GNT3, B3GNT2, B4GAT1, QTGAL, B3GNT8, B3GNT4, B3GNT7, B4GALT1, B4GALT3, B4GALT2, B4GALT5, ST3GAL1, ST3GAL2, ST3GAL4, ST3GAL3, CHST4, CHST5, CHST6, CHST2, CHST1, CHST3